bin72.mdl (vicru93/Community-scale-metabolic-modelling-in-AD): genome-scale metabolic model of an organism or community that the file does not name
File bin72.mdl.xml in the GitHub repository vicru93/Community-scale-metabolic-modelling-in-AD.

The model has 973 reactions, 955 metabolites and 1011 genes. Metabolites by compartment: cytosol 884, extracellular space 71.
The model file names no subsystems; reactions are grouped by the subsystem or pathway that their identifiers have in BiGG, VMH, KEGG or MetaCyc, so a group may be only a fragment of its pathway.

Subsystems (reactions, genes):
- Reactions with no subsystem: 109, 200
- Exchange and demand reactions: 72, 0
- Purine metabolism: 59, 59
- Pyrimidine metabolism: 46, 49
- Fatty acid biosynthesis: 38, 23
- Glycerophospholipid metabolism: 34, 14
- Transport: 30, 50
- Glycine, serine and threonine metabolism: 23, 44
- Arginine and proline metabolism: 19, 27
- Phenylalanine, tyrosine and tryptophan biosynthesis: 19, 30
- Folate biosynthesis: 18, 24
- Glycolysis / Gluconeogenesis: 18, 45
- Porphyrin and chlorophyll metabolism: 18, 6
- Pentose and glucuronate interconversions: 17, 31
- Alanine, aspartate and glutamate metabolism: 16, 39
- Nicotinate and nicotinamide metabolism: 16, 24
- Histidine metabolism: 14, 20
- Lysine biosynthesis: 14, 17
- Transport, extracellular: 14, 23
- Cysteine and methionine metabolism: 13, 19
- Ubiquinone and other terpenoid-quinone biosynthesis: 13, 18
- Fructose and mannose metabolism: 12, 15
- Citrate cycle (TCA cycle): 12, 28
- Pantothenate and CoA biosynthesis: 12, 9
- Terpenoid backbone biosynthesis: 12, 14
- Lipopolysaccharide biosynthesis: 12, 15
- Valine, leucine and isoleucine degradation: 11, 14
- Pentose phosphate pathway: 11, 22
- Transport, Inner Membrane: 10, 7
- One carbon pool by folate: 10, 15
- Starch and sucrose metabolism: 9, 23
- Galactose metabolism: 9, 22
- Riboflavin metabolism: 9, 7
- Alternate Carbon Metabolism: 8, 24
- Fatty Acid Degradation: 8, 2
- Amino sugar and nucleotide sugar metabolism: 8, 12
- Streptomycin biosynthesis: 7, 22
- Vitamin B6 metabolism: 7, 12
- Cell Envelope Biosynthesis: 7, 6
- Propanoate metabolism: 7, 17
- Pyruvate metabolism: 7, 12
- Cofactor and Prosthetic Group Biosynthesis: 7, 4
- Inorganic Ion Transport and Metabolism: 7, 5
- biotin biosynthesis I: 7, 7
- Peptidoglycan biosynthesis: 6, 9
- Murein Recycling: 6, 4
- Transport, Outer Membrane Porin: 6, 0
- superpathway of chorismate metabolism: 5, 9
- Valine, leucine and isoleucine biosynthesis: 5, 0
- Oxidative Phosphorylation: 4, 10
- Transport, Mitochondrial: 4, 3
- Glyoxylate and dicarboxylate metabolism: 4, 4
- Carotenoid biosynthesis: 3, 2
- Methane metabolism: 3, 6
- Nitrogen metabolism: 3, 4
- D-Glutamine and D-glutamate metabolism: 3, 6
- Glutathione metabolism: 3, 7
- D-Alanine metabolism: 3, 3
- Thiamine metabolism: 3, 8
- Amino Acid Metabolism: 2, 2
- Cysteine Metabolism: 2, 6
- Taurine and hypotaurine metabolism: 2, 4
- Inositol phosphate metabolism: 2, 2
- Phenylalanine metabolism: 2, 9
- Carbon fixation in photosynthetic organisms: 2, 4
- Lipoic acid metabolism: 2, 4
- Murein Biosynthesis: 2, 2
- Biotin metabolism: 2, 1
- Lysine degradation: 2, 2
- Citric Acid Cycle: 2, 4
- Tryptophan metabolism: 2, 4
- Butanoate metabolism: 2, 8
- Fatty acid activation: 2, 6
- aerobic respiration I (cytochrome c): 2, 10
- beta-Alanine metabolism: 2, 4
- long-chain fatty acid activation: 2, 6
- Nucleotide Salvage Pathway: 2, 2
- D-arabinose degradation II: 1, 1
- 2-deoxy-D-glucose 6-phosphate degradation: 1, 1
- spermine and spermidine degradation I: 1, 2
- Transport, Vacuolar: 1, 2
- Selenoamino acid metabolism: 1, 2
- Cyanoamino acid metabolism: 1, 1
- Steroid hormone biosynthesis: 1, 2
- L-lysine biosynthesis I: 1, 2
- Purine and Pyrimidine Biosynthesis: 1, 2
- superoxide radicals degradation: 1, 2
- rubber biosynthesis: 1, 2
- heterolactic fermentation: 1, 2
- Tyrosine metabolism: 1, 2
- Methionine Metabolism: 1, 2
- acetoin degradation: 1, 1
- Sulfur metabolism: 1, 4
- hydrogen oxidation III (anaerobic, NADP): 1, 2
- TCA cycle: 1, 3
- Carbon fixation pathways in prokaryotes: 1, 4
- Glycerolipid metabolism: 1, 2
- Caprolactam degradation: 1, 2
- trehalose biosynthesis I: 1, 1
- Nucleotide Metabolism: 1, 2
- Transport, periplasmatic: 1, 1
- Aminobenzoate degradation: 1, 5
- 9-decynoate biosynthesis: 1, 2
- Cofactor and Prosthetic Group Metabolism: 1, 2
- muropeptide degradation: 1, 2
- sedoheptulose bisphosphate bypass: 1, 4
- pentose phosphate pathway (oxidative branch) I: 1, 2
- Sphingolipid metabolism: 1, 2
- pyruvate fermentation to acetate and lactate I: 1, 13
- ATP biosynthesis: 1, 12
- ARG transport: 1, 2
- methylerythritol phosphate pathway I: 1, 2
- superpathway of fucose and rhamnose degradation: 1, 2
- lipoate biosynthesis and incorporation III (Bacillus): 1, 2
- thioredoxin pathway: 1, 2
- thiazole component of thiamine diphosphate biosynthesis I: 1, 1
- aminopropanol phosphate biosynthesis II: 1, 0
- L-lysine degradation VII: 1, 0
- superpathway of (Kdo)2-lipid A biosynthesis: 1, 0
- Valine, leucine, and isoleucine metabolism: 1, 0
- Teichoic acid biosynthesis: 1, 0
- superpathway of phospholipid biosynthesis I (bacteria): 1, 0
- ophiobolin F biosynthesis: 1, 0
- Quinone Biosynthesis: 1, 0

Biomass reaction GramNegativeBiomass: 0.0121667 DNA + 0.544167 Protein + 0.191167 mRNA + 0.00160004 CoA + 0.00160004 ACP + 0.00160004 NAD + 0.00160004 NADP + 0.00160004 K+ + 0.00160004 Mg + 0.00160004 fe3 + 0.00160004 Ca2+ + 0.00160004 Cl- + 0.00160004 Co2+ + 0.00160004 Cu2+ + 0.00160004 FAD + 0.00160004 Fe2+ + 0.00160004 Mn2+ + 0.00160004 Sulfate + 0.00160004 Zn2+ + 0.00160004 Pyridoxal phosphate + 0.00160004 Riboflavin + 0.00160004 S-Adenosyl-L-methionine + 0.00160004 10-Formyltetrahydrofolate + 0.00160004 Tetrahydrofolate + 0.00160004 5-Methyltetrahydrofolate + 0.00160004 GSH + 0.00160004 Heme + 0.00160004 Siroheme + 0.00160004 Spermidine + 0.00160004 Putrescine + 0.00160004 TPP + 0.00160004 Ubiquinone-8 + 0.00160004 2-Demethylmenaquinone 8 + 0.00160004 Menaquinone 8 + 0.00160004 Calomide + 0.0248035 Stearoylcardiolipin (B. subtilis) + 0.0248035 Phosphatidylglycerol dioctadecanoyl + 0.0248035 phosphatidylethanolamine dioctadecanoyl + 0.0320793 Lauroyl-KDO2-lipid IV(A) + 0.0320793 Bactoprenyl diphosphate + 0.0320793 Peptidoglycan polymer (n subunits) + 40 ATP + 40 H2O => 0.00160004 apo-ACP + 39.9984 Phosphate + 0.00160004 Dimethylbenzimidazole + 0.00160004 Cobinamide + 0.0320793 Peptidoglycan polymer (n-1 subunits) + 40 ADP + 40 H+ + Biomass